Organism: Homo sapiens

Associated metabolites
TG(24:0/20:4(5Z,8Z,11Z,14Z)/18:2(9Z,12Z)) (PMID 2833496, 22578199); TG(24:0/20:4(5Z,8Z,11Z,14Z)/18:3(6Z,9Z,12Z)) (PMID 2833496, 22578199); TG(24:0/20:4(5Z,8Z,11Z,14Z)/20:2n6) (PMID 2833496, 22578199); TG(24:0/20:4(5Z,8Z,11Z,14Z)/20:3n6) (PMID 2833496, 22578199); TG(24:0/20:4(5Z,8Z,11Z,14Z)/20:4(5Z,8Z,11Z,14Z)) (PMID 2833496, 22578199); TG(24:0/20:4(5Z,8Z,11Z,14Z)/22:2(13Z,16Z)) (PMID 2833496, 22578199); TG(24:0/20:4(5Z,8Z,11Z,14Z)/22:4(7Z,10Z,13Z,16Z)) (PMID 2833496, 22578199); TG(24:0/20:4(5Z,8Z,11Z,14Z)/22:5(4Z,7Z,10Z,13Z,16Z)) (PMID 2833496, 22578199); TG(24:0/20:4(5Z,8Z,11Z,14Z)/18:3(9Z,12Z,15Z)) (PMID 2833496, 22578199); TG(24:0/20:4(5Z,8Z,11Z,14Z)/18:4(6Z,9Z,12Z,15Z)) (PMID 2833496, 22578199); TG(24:0/20:4(5Z,8Z,11Z,14Z)/20:4(8Z,11Z,14Z,17Z)) (PMID 2833496, 22578199); TG(24:0/20:4(5Z,8Z,11Z,14Z)/20:5(5Z,8Z,11Z,14Z,17Z)) (PMID 2833496, 22578199); TG(24:0/20:4(5Z,8Z,11Z,14Z)/22:5(7Z,10Z,13Z,16Z,19Z)) (PMID 2833496, 22578199); TG(24:0/20:4(5Z,8Z,11Z,14Z)/22:6(4Z,7Z,10Z,13Z,16Z,19Z)) (PMID 2833496, 22578199); TG(24:0/20:4(5Z,8Z,11Z,14Z)/O-18:0) (PMID 2833496, 22578199); TG(24:0/22:2(13Z,16Z)/24:0) (PMID 2833496, 22578199); TG(24:0/22:2(13Z,16Z)/14:1(9Z)) (PMID 2833496, 22578199); TG(24:0/22:2(13Z,16Z)/16:1(9Z)) (PMID 2833496, 22578199); TG(24:0/22:2(13Z,16Z)/18:1(11Z)) (PMID 2833496, 22578199); TG(24:0/22:2(13Z,16Z)/18:1(9Z)) (PMID 2833496, 22578199); TG(24:0/22:2(13Z,16Z)/20:1(11Z)) (PMID 2833496, 22578199); TG(24:0/22:2(13Z,16Z)/20:3(5Z,8Z,11Z)) (PMID 2833496, 22578199); TG(24:0/22:2(13Z,16Z)/22:1(13Z)) (PMID 2833496, 22578199); TG(24:0/22:2(13Z,16Z)/24:1(15Z)) (PMID 2833496, 22578199); TG(24:0/22:2(13Z,16Z)/18:2(9Z,12Z)) (PMID 2833496, 22578199); TG(24:0/22:2(13Z,16Z)/18:3(6Z,9Z,12Z)) (PMID 2833496, 22578199); TG(24:0/22:2(13Z,16Z)/20:2n6) (PMID 2833496, 22578199); TG(24:0/22:2(13Z,16Z)/20:3n6) (PMID 2833496, 22578199); TG(24:0/22:2(13Z,16Z)/20:4(5Z,8Z,11Z,14Z)) (PMID 2833496, 22578199); TG(24:0/22:2(13Z,16Z)/22:2(13Z,16Z)) (PMID 2833496, 22578199); TG(24:0/22:2(13Z,16Z)/22:4(7Z,10Z,13Z,16Z)) (PMID 2833496, 22578199); TG(24:0/22:2(13Z,16Z)/22:5(4Z,7Z,10Z,13Z,16Z)) (PMID 2833496, 22578199); TG(24:0/22:2(13Z,16Z)/18:3(9Z,12Z,15Z)) (PMID 2833496, 22578199); TG(24:0/22:2(13Z,16Z)/18:4(6Z,9Z,12Z,15Z)) (PMID 2833496, 22578199); TG(24:0/22:2(13Z,16Z)/20:4(8Z,11Z,14Z,17Z)) (PMID 2833496, 22578199); TG(24:0/22:2(13Z,16Z)/20:5(5Z,8Z,11Z,14Z,17Z)) (PMID 2833496, 22578199); TG(24:0/22:2(13Z,16Z)/22:5(7Z,10Z,13Z,16Z,19Z)) (PMID 2833496, 22578199); TG(24:0/22:2(13Z,16Z)/22:6(4Z,7Z,10Z,13Z,16Z,19Z)) (PMID 2833496, 22578199); TG(24:0/22:2(13Z,16Z)/O-18:0) (PMID 2833496, 22578199); TG(24:0/22:4(7Z,10Z,13Z,16Z)/24:0) (PMID 2833496, 22578199); TG(24:0/22:4(7Z,10Z,13Z,16Z)/14:1(9Z)) (PMID 2833496, 22578199); TG(24:0/22:4(7Z,10Z,13Z,16Z)/16:1(9Z)) (PMID 2833496, 22578199); TG(24:0/22:4(7Z,10Z,13Z,16Z)/18:1(11Z)) (PMID 2833496, 22578199); TG(24:0/22:4(7Z,10Z,13Z,16Z)/18:1(9Z)) (PMID 2833496, 22578199); TG(24:0/22:4(7Z,10Z,13Z,16Z)/20:1(11Z)) (PMID 2833496, 22578199); TG(24:0/22:4(7Z,10Z,13Z,16Z)/20:3(5Z,8Z,11Z)) (PMID 2833496, 22578199); TG(24:0/22:4(7Z,10Z,13Z,16Z)/22:1(13Z)) (PMID 2833496, 22578199); TG(24:0/22:4(7Z,10Z,13Z,16Z)/24:1(15Z)) (PMID 2833496, 22578199); TG(24:0/22:4(7Z,10Z,13Z,16Z)/18:2(9Z,12Z)) (PMID 2833496, 22578199); TG(24:0/22:4(7Z,10Z,13Z,16Z)/18:3(6Z,9Z,12Z)) (PMID 2833496, 22578199); TG(24:0/22:4(7Z,10Z,13Z,16Z)/20:2n6) (PMID 2833496, 22578199); TG(24:0/22:4(7Z,10Z,13Z,16Z)/20:3n6) (PMID 2833496, 22578199); TG(24:0/22:4(7Z,10Z,13Z,16Z)/20:4(5Z,8Z,11Z,14Z)) (PMID 2833496, 22578199); TG(24:0/22:4(7Z,10Z,13Z,16Z)/22:2(13Z,16Z)) (PMID 2833496, 22578199); TG(24:0/22:4(7Z,10Z,13Z,16Z)/22:4(7Z,10Z,13Z,16Z)) (PMID 2833496, 22578199); TG(24:0/22:4(7Z,10Z,13Z,16Z)/22:5(4Z,7Z,10Z,13Z,16Z)) (PMID 2833496, 22578199); TG(24:0/22:4(7Z,10Z,13Z,16Z)/18:3(9Z,12Z,15Z)) (PMID 2833496, 22578199); TG(24:0/22:4(7Z,10Z,13Z,16Z)/18:4(6Z,9Z,12Z,15Z)) (PMID 2833496, 22578199); TG(24:0/22:4(7Z,10Z,13Z,16Z)/20:4(8Z,11Z,14Z,17Z)) (PMID 2833496, 22578199); TG(24:0/22:4(7Z,10Z,13Z,16Z)/20:5(5Z,8Z,11Z,14Z,17Z)) (PMID 2833496, 22578199); TG(24:0/22:4(7Z,10Z,13Z,16Z)/22:5(7Z,10Z,13Z,16Z,19Z)) (PMID 2833496, 22578199); TG(24:0/22:4(7Z,10Z,13Z,16Z)/22:6(4Z,7Z,10Z,13Z,16Z,19Z)) (PMID 2833496, 22578199); TG(24:0/22:4(7Z,10Z,13Z,16Z)/O-18:0) (PMID 2833496, 22578199); TG(24:0/22:5(4Z,7Z,10Z,13Z,16Z)/24:0) (PMID 2833496, 22578199); TG(24:0/22:5(4Z,7Z,10Z,13Z,16Z)/14:1(9Z)) (PMID 2833496, 22578199); TG(24:0/22:5(4Z,7Z,10Z,13Z,16Z)/16:1(9Z)) (PMID 2833496, 22578199); TG(24:0/22:5(4Z,7Z,10Z,13Z,16Z)/18:1(11Z)) (PMID 2833496, 22578199); TG(24:0/22:5(4Z,7Z,10Z,13Z,16Z)/18:1(9Z)) (PMID 2833496, 22578199); TG(24:0/22:5(4Z,7Z,10Z,13Z,16Z)/20:1(11Z)) (PMID 2833496, 22578199); TG(24:0/22:5(4Z,7Z,10Z,13Z,16Z)/20:3(5Z,8Z,11Z)) (PMID 2833496, 22578199); TG(24:0/22:5(4Z,7Z,10Z,13Z,16Z)/22:1(13Z)) (PMID 2833496, 22578199); TG(24:0/22:5(4Z,7Z,10Z,13Z,16Z)/24:1(15Z)) (PMID 2833496, 22578199); TG(24:0/22:5(4Z,7Z,10Z,13Z,16Z)/18:2(9Z,12Z)) (PMID 2833496, 22578199); TG(24:0/22:5(4Z,7Z,10Z,13Z,16Z)/18:3(6Z,9Z,12Z)) (PMID 2833496, 22578199); TG(24:0/22:5(4Z,7Z,10Z,13Z,16Z)/20:2n6) (PMID 2833496, 22578199); TG(24:0/22:5(4Z,7Z,10Z,13Z,16Z)/20:3n6) (PMID 2833496, 22578199); TG(24:0/22:5(4Z,7Z,10Z,13Z,16Z)/20:4(5Z,8Z,11Z,14Z)) (PMID 2833496, 22578199); TG(24:0/22:5(4Z,7Z,10Z,13Z,16Z)/22:2(13Z,16Z)) (PMID 2833496, 22578199); TG(24:0/22:5(4Z,7Z,10Z,13Z,16Z)/22:4(7Z,10Z,13Z,16Z)) (PMID 2833496, 22578199); TG(24:0/22:5(4Z,7Z,10Z,13Z,16Z)/22:5(4Z,7Z,10Z,13Z,16Z)) (PMID 2833496, 22578199); TG(24:0/22:5(4Z,7Z,10Z,13Z,16Z)/18:3(9Z,12Z,15Z)) (PMID 2833496, 22578199); TG(24:0/22:5(4Z,7Z,10Z,13Z,16Z)/18:4(6Z,9Z,12Z,15Z)) (PMID 2833496, 22578199); TG(24:0/22:5(4Z,7Z,10Z,13Z,16Z)/20:4(8Z,11Z,14Z,17Z)) (PMID 2833496, 22578199); TG(24:0/22:5(4Z,7Z,10Z,13Z,16Z)/20:5(5Z,8Z,11Z,14Z,17Z)) (PMID 2833496, 22578199); TG(24:0/22:5(4Z,7Z,10Z,13Z,16Z)/22:5(7Z,10Z,13Z,16Z,19Z)) (PMID 2833496, 22578199); TG(24:0/22:5(4Z,7Z,10Z,13Z,16Z)/22:6(4Z,7Z,10Z,13Z,16Z,19Z)) (PMID 2833496, 22578199); TG(24:0/22:5(4Z,7Z,10Z,13Z,16Z)/O-18:0) (PMID 2833496, 22578199); TG(24:0/18:3(9Z,12Z,15Z)/24:0) (PMID 2833496, 22578199); TG(24:0/18:3(9Z,12Z,15Z)/14:1(9Z)) (PMID 2833496, 22578199); TG(24:0/18:3(9Z,12Z,15Z)/16:1(9Z)) (PMID 2833496, 22578199); TG(24:0/18:3(9Z,12Z,15Z)/18:1(11Z)) (PMID 2833496, 22578199); TG(24:0/18:3(9Z,12Z,15Z)/18:1(9Z)) (PMID 2833496, 22578199); TG(24:0/18:3(9Z,12Z,15Z)/20:1(11Z)) (PMID 2833496, 22578199); TG(24:0/18:3(9Z,12Z,15Z)/20:3(5Z,8Z,11Z)) (PMID 2833496, 22578199); TG(24:0/18:3(9Z,12Z,15Z)/22:1(13Z)) (PMID 2833496, 22578199); TG(24:0/18:3(9Z,12Z,15Z)/24:1(15Z)) (PMID 2833496, 22578199); TG(24:0/18:3(9Z,12Z,15Z)/18:2(9Z,12Z)) (PMID 2833496, 22578199); TG(24:0/18:3(9Z,12Z,15Z)/18:3(6Z,9Z,12Z)) (PMID 2833496, 22578199); TG(24:0/18:3(9Z,12Z,15Z)/20:2n6) (PMID 2833496, 22578199); TG(24:0/18:3(9Z,12Z,15Z)/20:3n6) (PMID 2833496, 22578199); TG(24:0/18:3(9Z,12Z,15Z)/20:4(5Z,8Z,11Z,14Z)) (PMID 2833496, 22578199); TG(24:0/18:3(9Z,12Z,15Z)/22:2(13Z,16Z)) (PMID 2833496, 22578199); TG(24:0/18:3(9Z,12Z,15Z)/22:4(7Z,10Z,13Z,16Z)) (PMID 2833496, 22578199); TG(24:0/18:3(9Z,12Z,15Z)/22:5(4Z,7Z,10Z,13Z,16Z)) (PMID 2833496, 22578199); TG(24:0/18:3(9Z,12Z,15Z)/18:3(9Z,12Z,15Z)) (PMID 2833496, 22578199); TG(24:0/18:3(9Z,12Z,15Z)/18:4(6Z,9Z,12Z,15Z)) (PMID 2833496, 22578199); TG(24:0/18:3(9Z,12Z,15Z)/20:4(8Z,11Z,14Z,17Z)) (PMID 2833496, 22578199); TG(24:0/18:3(9Z,12Z,15Z)/20:5(5Z,8Z,11Z,14Z,17Z)) (PMID 2833496, 22578199); TG(24:0/18:3(9Z,12Z,15Z)/22:5(7Z,10Z,13Z,16Z,19Z)) (PMID 2833496, 22578199); TG(24:0/18:3(9Z,12Z,15Z)/22:6(4Z,7Z,10Z,13Z,16Z,19Z)) (PMID 2833496, 22578199); TG(24:0/18:3(9Z,12Z,15Z)/O-18:0) (PMID 2833496, 22578199); TG(24:0/18:4(6Z,9Z,12Z,15Z)/24:0) (PMID 2833496, 22578199); TG(24:0/18:4(6Z,9Z,12Z,15Z)/14:1(9Z)) (PMID 2833496, 22578199); TG(24:0/18:4(6Z,9Z,12Z,15Z)/16:1(9Z)) (PMID 2833496, 22578199); TG(24:0/18:4(6Z,9Z,12Z,15Z)/18:1(11Z)) (PMID 2833496, 22578199); TG(24:0/18:4(6Z,9Z,12Z,15Z)/18:1(9Z)) (PMID 2833496, 22578199); TG(24:0/18:4(6Z,9Z,12Z,15Z)/20:1(11Z)) (PMID 2833496, 22578199); TG(24:0/18:4(6Z,9Z,12Z,15Z)/20:3(5Z,8Z,11Z)) (PMID 2833496, 22578199); TG(24:0/18:4(6Z,9Z,12Z,15Z)/22:1(13Z)) (PMID 2833496, 22578199); TG(24:0/18:4(6Z,9Z,12Z,15Z)/24:1(15Z)) (PMID 2833496, 22578199); TG(24:0/18:4(6Z,9Z,12Z,15Z)/18:2(9Z,12Z)) (PMID 2833496, 22578199); TG(24:0/18:4(6Z,9Z,12Z,15Z)/18:3(6Z,9Z,12Z)) (PMID 2833496, 22578199); TG(24:0/18:4(6Z,9Z,12Z,15Z)/20:2n6) (PMID 2833496, 22578199); TG(24:0/18:4(6Z,9Z,12Z,15Z)/20:3n6) (PMID 2833496, 22578199); TG(24:0/18:4(6Z,9Z,12Z,15Z)/20:4(5Z,8Z,11Z,14Z)) (PMID 2833496, 22578199); TG(24:0/18:4(6Z,9Z,12Z,15Z)/22:2(13Z,16Z)) (PMID 2833496, 22578199); TG(24:0/18:4(6Z,9Z,12Z,15Z)/22:4(7Z,10Z,13Z,16Z)) (PMID 2833496, 22578199); TG(24:0/18:4(6Z,9Z,12Z,15Z)/22:5(4Z,7Z,10Z,13Z,16Z)) (PMID 2833496, 22578199); TG(24:0/18:4(6Z,9Z,12Z,15Z)/18:3(9Z,12Z,15Z)) (PMID 2833496, 22578199); TG(24:0/18:4(6Z,9Z,12Z,15Z)/18:4(6Z,9Z,12Z,15Z)) (PMID 2833496, 22578199); TG(24:0/18:4(6Z,9Z,12Z,15Z)/20:4(8Z,11Z,14Z,17Z)) (PMID 2833496, 22578199); TG(24:0/18:4(6Z,9Z,12Z,15Z)/20:5(5Z,8Z,11Z,14Z,17Z)) (PMID 2833496, 22578199); TG(24:0/18:4(6Z,9Z,12Z,15Z)/22:5(7Z,10Z,13Z,16Z,19Z)) (PMID 2833496, 22578199); TG(24:0/18:4(6Z,9Z,12Z,15Z)/22:6(4Z,7Z,10Z,13Z,16Z,19Z)) (PMID 2833496, 22578199); TG(24:0/18:4(6Z,9Z,12Z,15Z)/O-18:0) (PMID 2833496, 22578199); TG(24:0/20:4(8Z,11Z,14Z,17Z)/24:0) (PMID 2833496, 22578199); TG(24:0/20:4(8Z,11Z,14Z,17Z)/14:1(9Z)) (PMID 2833496, 22578199); TG(24:0/20:4(8Z,11Z,14Z,17Z)/16:1(9Z)) (PMID 2833496, 22578199); TG(24:0/20:4(8Z,11Z,14Z,17Z)/18:1(11Z)) (PMID 2833496, 22578199); TG(24:0/20:4(8Z,11Z,14Z,17Z)/18:1(9Z)) (PMID 2833496, 22578199); TG(24:0/20:4(8Z,11Z,14Z,17Z)/20:1(11Z)) (PMID 2833496, 22578199); TG(24:0/20:4(8Z,11Z,14Z,17Z)/20:3(5Z,8Z,11Z)) (PMID 2833496, 22578199); TG(24:0/20:4(8Z,11Z,14Z,17Z)/22:1(13Z)) (PMID 2833496, 22578199); TG(24:0/20:4(8Z,11Z,14Z,17Z)/24:1(15Z)) (PMID 2833496, 22578199); TG(24:0/20:4(8Z,11Z,14Z,17Z)/18:2(9Z,12Z)) (PMID 2833496, 22578199); TG(24:0/20:4(8Z,11Z,14Z,17Z)/18:3(6Z,9Z,12Z)) (PMID 2833496, 22578199); TG(24:0/20:4(8Z,11Z,14Z,17Z)/20:2n6) (PMID 2833496, 22578199); TG(24:0/20:4(8Z,11Z,14Z,17Z)/20:3n6) (PMID 2833496, 22578199); TG(24:0/20:4(8Z,11Z,14Z,17Z)/20:4(5Z,8Z,11Z,14Z)) (PMID 2833496, 22578199); TG(24:0/20:4(8Z,11Z,14Z,17Z)/22:2(13Z,16Z)) (PMID 2833496, 22578199); TG(24:0/20:4(8Z,11Z,14Z,17Z)/22:4(7Z,10Z,13Z,16Z)) (PMID 2833496, 22578199); TG(24:0/20:4(8Z,11Z,14Z,17Z)/22:5(4Z,7Z,10Z,13Z,16Z)) (PMID 2833496, 22578199); TG(24:0/20:4(8Z,11Z,14Z,17Z)/18:3(9Z,12Z,15Z)) (PMID 2833496, 22578199); TG(24:0/20:4(8Z,11Z,14Z,17Z)/18:4(6Z,9Z,12Z,15Z)) (PMID 2833496, 22578199); TG(24:0/20:4(8Z,11Z,14Z,17Z)/20:4(8Z,11Z,14Z,17Z)) (PMID 2833496, 22578199); TG(24:0/20:4(8Z,11Z,14Z,17Z)/20:5(5Z,8Z,11Z,14Z,17Z)) (PMID 2833496, 22578199); TG(24:0/20:4(8Z,11Z,14Z,17Z)/22:5(7Z,10Z,13Z,16Z,19Z)) (PMID 2833496, 22578199); TG(24:0/20:4(8Z,11Z,14Z,17Z)/22:6(4Z,7Z,10Z,13Z,16Z,19Z)) (PMID 2833496, 22578199); TG(24:0/20:4(8Z,11Z,14Z,17Z)/O-18:0) (PMID 2833496, 22578199); TG(24:0/20:5(5Z,8Z,11Z,14Z,17Z)/24:0) (PMID 2833496, 22578199); TG(24:0/20:5(5Z,8Z,11Z,14Z,17Z)/14:1(9Z)) (PMID 2833496, 22578199); TG(24:0/20:5(5Z,8Z,11Z,14Z,17Z)/16:1(9Z)) (PMID 2833496, 22578199); TG(24:0/20:5(5Z,8Z,11Z,14Z,17Z)/18:1(11Z)) (PMID 2833496, 22578199); TG(24:0/20:5(5Z,8Z,11Z,14Z,17Z)/18:1(9Z)) (PMID 2833496, 22578199); TG(24:0/20:5(5Z,8Z,11Z,14Z,17Z)/20:1(11Z)) (PMID 2833496, 22578199); TG(24:0/20:5(5Z,8Z,11Z,14Z,17Z)/20:3(5Z,8Z,11Z)) (PMID 2833496, 22578199); TG(24:0/20:5(5Z,8Z,11Z,14Z,17Z)/22:1(13Z)) (PMID 2833496, 22578199); TG(24:0/20:5(5Z,8Z,11Z,14Z,17Z)/24:1(15Z)) (PMID 2833496, 22578199); TG(24:0/20:5(5Z,8Z,11Z,14Z,17Z)/18:2(9Z,12Z)) (PMID 2833496, 22578199); TG(24:0/20:5(5Z,8Z,11Z,14Z,17Z)/18:3(6Z,9Z,12Z)) (PMID 2833496, 22578199); TG(24:0/20:5(5Z,8Z,11Z,14Z,17Z)/20:2n6) (PMID 2833496, 22578199); TG(24:0/20:5(5Z,8Z,11Z,14Z,17Z)/20:3n6) (PMID 2833496, 22578199); TG(24:0/20:5(5Z,8Z,11Z,14Z,17Z)/20:4(5Z,8Z,11Z,14Z)) (PMID 2833496, 22578199); TG(24:0/20:5(5Z,8Z,11Z,14Z,17Z)/22:2(13Z,16Z)) (PMID 2833496, 22578199); TG(24:0/20:5(5Z,8Z,11Z,14Z,17Z)/22:4(7Z,10Z,13Z,16Z)) (PMID 2833496, 22578199); TG(24:0/20:5(5Z,8Z,11Z,14Z,17Z)/22:5(4Z,7Z,10Z,13Z,16Z)) (PMID 2833496, 22578199); TG(24:0/20:5(5Z,8Z,11Z,14Z,17Z)/18:3(9Z,12Z,15Z)) (PMID 2833496, 22578199); TG(24:0/20:5(5Z,8Z,11Z,14Z,17Z)/18:4(6Z,9Z,12Z,15Z)) (PMID 2833496, 22578199); TG(24:0/20:5(5Z,8Z,11Z,14Z,17Z)/20:4(8Z,11Z,14Z,17Z)) (PMID 2833496, 22578199); TG(24:0/20:5(5Z,8Z,11Z,14Z,17Z)/20:5(5Z,8Z,11Z,14Z,17Z)) (PMID 2833496, 22578199); TG(24:0/20:5(5Z,8Z,11Z,14Z,17Z)/22:5(7Z,10Z,13Z,16Z,19Z)) (PMID 2833496, 22578199); TG(24:0/20:5(5Z,8Z,11Z,14Z,17Z)/22:6(4Z,7Z,10Z,13Z,16Z,19Z)) (PMID 2833496, 22578199); TG(24:0/20:5(5Z,8Z,11Z,14Z,17Z)/O-18:0) (PMID 2833496, 22578199); TG(24:0/22:5(7Z,10Z,13Z,16Z,19Z)/24:0) (PMID 2833496, 22578199); TG(24:0/22:5(7Z,10Z,13Z,16Z,19Z)/14:1(9Z)) (PMID 2833496, 22578199); TG(24:0/22:5(7Z,10Z,13Z,16Z,19Z)/16:1(9Z)) (PMID 2833496, 22578199); TG(24:0/22:5(7Z,10Z,13Z,16Z,19Z)/18:1(11Z)) (PMID 2833496, 22578199); TG(24:0/22:5(7Z,10Z,13Z,16Z,19Z)/18:1(9Z)) (PMID 2833496, 22578199); TG(24:0/22:5(7Z,10Z,13Z,16Z,19Z)/20:1(11Z)) (PMID 2833496, 22578199); TG(24:0/22:5(7Z,10Z,13Z,16Z,19Z)/20:3(5Z,8Z,11Z)) (PMID 2833496, 22578199); TG(24:0/22:5(7Z,10Z,13Z,16Z,19Z)/22:1(13Z)) (PMID 2833496, 22578199); TG(24:0/22:5(7Z,10Z,13Z,16Z,19Z)/24:1(15Z)) (PMID 2833496, 22578199); TG(24:0/22:5(7Z,10Z,13Z,16Z,19Z)/18:2(9Z,12Z)) (PMID 2833496, 22578199); TG(24:0/22:5(7Z,10Z,13Z,16Z,19Z)/18:3(6Z,9Z,12Z)) (PMID 2833496, 22578199); TG(24:0/22:5(7Z,10Z,13Z,16Z,19Z)/20:2n6) (PMID 2833496, 22578199); TG(24:0/22:5(7Z,10Z,13Z,16Z,19Z)/20:3n6) (PMID 2833496, 22578199); TG(24:0/22:5(7Z,10Z,13Z,16Z,19Z)/20:4(5Z,8Z,11Z,14Z)) (PMID 2833496, 22578199); TG(24:0/22:5(7Z,10Z,13Z,16Z,19Z)/22:2(13Z,16Z)) (PMID 2833496, 22578199); TG(24:0/22:5(7Z,10Z,13Z,16Z,19Z)/22:4(7Z,10Z,13Z,16Z)) (PMID 2833496, 22578199); TG(24:0/22:5(7Z,10Z,13Z,16Z,19Z)/22:5(4Z,7Z,10Z,13Z,16Z)) (PMID 2833496, 22578199); TG(24:0/22:5(7Z,10Z,13Z,16Z,19Z)/18:3(9Z,12Z,15Z)) (PMID 2833496, 22578199); TG(24:0/22:5(7Z,10Z,13Z,16Z,19Z)/18:4(6Z,9Z,12Z,15Z)) (PMID 2833496, 22578199); TG(24:0/22:5(7Z,10Z,13Z,16Z,19Z)/20:4(8Z,11Z,14Z,17Z)) (PMID 2833496, 22578199); TG(24:0/22:5(7Z,10Z,13Z,16Z,19Z)/20:5(5Z,8Z,11Z,14Z,17Z)) (PMID 2833496, 22578199); TG(24:0/22:5(7Z,10Z,13Z,16Z,19Z)/22:5(7Z,10Z,13Z,16Z,19Z)) (PMID 2833496, 22578199); TG(24:0/22:5(7Z,10Z,13Z,16Z,19Z)/22:6(4Z,7Z,10Z,13Z,16Z,19Z)) (PMID 2833496, 22578199); TG(24:0/22:5(7Z,10Z,13Z,16Z,19Z)/O-18:0) (PMID 2833496, 22578199); TG(24:0/22:6(4Z,7Z,10Z,13Z,16Z,19Z)/24:0) (PMID 2833496, 22578199); TG(24:0/22:6(4Z,7Z,10Z,13Z,16Z,19Z)/14:1(9Z)) (PMID 2833496, 22578199); TG(24:0/22:6(4Z,7Z,10Z,13Z,16Z,19Z)/16:1(9Z)) (PMID 2833496, 22578199); TG(24:0/22:6(4Z,7Z,10Z,13Z,16Z,19Z)/18:1(11Z)) (PMID 2833496, 22578199); TG(24:0/22:6(4Z,7Z,10Z,13Z,16Z,19Z)/18:1(9Z)) (PMID 2833496, 22578199); TG(24:0/22:6(4Z,7Z,10Z,13Z,16Z,19Z)/20:1(11Z)) (PMID 2833496, 22578199); TG(24:0/22:6(4Z,7Z,10Z,13Z,16Z,19Z)/20:3(5Z,8Z,11Z)) (PMID 2833496, 22578199); TG(24:0/22:6(4Z,7Z,10Z,13Z,16Z,19Z)/22:1(13Z)) (PMID 2833496, 22578199); TG(24:0/22:6(4Z,7Z,10Z,13Z,16Z,19Z)/24:1(15Z)) (PMID 2833496, 22578199); TG(24:0/22:6(4Z,7Z,10Z,13Z,16Z,19Z)/18:2(9Z,12Z)) (PMID 2833496, 22578199); TG(24:0/22:6(4Z,7Z,10Z,13Z,16Z,19Z)/18:3(6Z,9Z,12Z)) (PMID 2833496, 22578199); TG(24:0/22:6(4Z,7Z,10Z,13Z,16Z,19Z)/20:2n6) (PMID 2833496, 22578199); TG(24:0/22:6(4Z,7Z,10Z,13Z,16Z,19Z)/20:3n6) (PMID 2833496, 22578199); TG(24:0/22:6(4Z,7Z,10Z,13Z,16Z,19Z)/20:4(5Z,8Z,11Z,14Z)) (PMID 2833496, 22578199); TG(24:0/22:6(4Z,7Z,10Z,13Z,16Z,19Z)/22:2(13Z,16Z)) (PMID 2833496, 22578199); TG(24:0/22:6(4Z,7Z,10Z,13Z,16Z,19Z)/22:4(7Z,10Z,13Z,16Z)) (PMID 2833496, 22578199); TG(24:0/22:6(4Z,7Z,10Z,13Z,16Z,19Z)/22:5(4Z,7Z,10Z,13Z,16Z)) (PMID 2833496, 22578199); TG(24:0/22:6(4Z,7Z,10Z,13Z,16Z,19Z)/18:3(9Z,12Z,15Z)) (PMID 2833496, 22578199); TG(24:0/22:6(4Z,7Z,10Z,13Z,16Z,19Z)/18:4(6Z,9Z,12Z,15Z)) (PMID 2833496, 22578199); TG(24:0/22:6(4Z,7Z,10Z,13Z,16Z,19Z)/20:4(8Z,11Z,14Z,17Z)) (PMID 2833496, 22578199); TG(24:0/22:6(4Z,7Z,10Z,13Z,16Z,19Z)/20:5(5Z,8Z,11Z,14Z,17Z)) (PMID 2833496, 22578199); TG(24:0/22:6(4Z,7Z,10Z,13Z,16Z,19Z)/22:5(7Z,10Z,13Z,16Z,19Z)) (PMID 2833496, 22578199); TG(24:0/22:6(4Z,7Z,10Z,13Z,16Z,19Z)/22:6(4Z,7Z,10Z,13Z,16Z,19Z)) (PMID 2833496, 22578199); TG(24:0/22:6(4Z,7Z,10Z,13Z,16Z,19Z)/O-18:0) (PMID 2833496, 22578199); TG(24:0/O-18:0/24:0) (PMID 2833496, 22578199); TG(24:0/O-18:0/14:1(9Z)) (PMID 2833496, 22578199); TG(24:0/O-18:0/16:1(9Z)) (PMID 2833496, 22578199); TG(24:0/O-18:0/18:1(11Z)) (PMID 2833496, 22578199); TG(24:0/O-18:0/18:1(9Z)) (PMID 2833496, 22578199); TG(24:0/O-18:0/20:1(11Z)) (PMID 2833496, 22578199); TG(24:0/O-18:0/20:3(5Z,8Z,11Z)) (PMID 2833496, 22578199); TG(24:0/O-18:0/22:1(13Z)) (PMID 2833496, 22578199); TG(24:0/O-18:0/24:1(15Z)) (PMID 2833496, 22578199); TG(24:0/O-18:0/18:2(9Z,12Z)) (PMID 2833496, 22578199); TG(24:0/O-18:0/18:3(6Z,9Z,12Z)) (PMID 2833496, 22578199); TG(24:0/O-18:0/20:2n6) (PMID 2833496, 22578199); TG(24:0/O-18:0/20:3n6) (PMID 2833496, 22578199); TG(24:0/O-18:0/20:4(5Z,8Z,11Z,14Z)) (PMID 2833496, 22578199); TG(24:0/O-18:0/22:2(13Z,16Z)) (PMID 2833496, 22578199); TG(24:0/O-18:0/22:4(7Z,10Z,13Z,16Z)) (PMID 2833496, 22578199); TG(24:0/O-18:0/22:5(4Z,7Z,10Z,13Z,16Z)) (PMID 2833496, 22578199); TG(24:0/O-18:0/18:3(9Z,12Z,15Z)) (PMID 2833496, 22578199); TG(24:0/O-18:0/18:4(6Z,9Z,12Z,15Z)) (PMID 2833496, 22578199); TG(24:0/O-18:0/20:4(8Z,11Z,14Z,17Z)) (PMID 2833496, 22578199); TG(24:0/O-18:0/20:5(5Z,8Z,11Z,14Z,17Z)) (PMID 2833496, 22578199); TG(24:0/O-18:0/22:5(7Z,10Z,13Z,16Z,19Z)) (PMID 2833496, 22578199); TG(24:0/O-18:0/22:6(4Z,7Z,10Z,13Z,16Z,19Z)) (PMID 2833496, 22578199); TG(14:1(9Z)/14:0/14:1(9Z)) (PMID 2833496, 22578199); TG(14:1(9Z)/14:0/16:1(9Z)) (PMID 2833496, 22578199); TG(14:1(9Z)/14:0/18:1(11Z)) (PMID 2833496, 22578199); TG(14:1(9Z)/14:0/18:1(9Z)) (PMID 2833496, 22578199); TG(14:1(9Z)/14:0/20:1(11Z)) (PMID 2833496, 22578199); TG(14:1(9Z)/14:0/20:3(5Z,8Z,11Z)) (PMID 2833496, 22578199); TG(14:1(9Z)/14:0/22:1(13Z)) (PMID 2833496, 22578199); TG(14:1(9Z)/14:0/24:1(15Z)) (PMID 2833496, 22578199); TG(14:1(9Z)/14:0/18:2(9Z,12Z)) (PMID 2833496, 22578199); TG(14:1(9Z)/14:0/18:3(6Z,9Z,12Z)) (PMID 2833496, 22578199); TG(14:1(9Z)/14:0/20:2n6) (PMID 2833496, 22578199); TG(14:1(9Z)/14:0/20:3n6) (PMID 2833496, 22578199); TG(14:1(9Z)/14:0/20:4(5Z,8Z,11Z,14Z)) (PMID 2833496, 22578199); TG(14:1(9Z)/14:0/22:2(13Z,16Z)) (PMID 2833496, 22578199); TG(14:1(9Z)/14:0/22:4(7Z,10Z,13Z,16Z)) (PMID 2833496, 22578199); TG(14:1(9Z)/14:0/22:5(4Z,7Z,10Z,13Z,16Z)) (PMID 2833496, 22578199); TG(14:1(9Z)/14:0/18:3(9Z,12Z,15Z)) (PMID 2833496, 22578199); TG(14:1(9Z)/14:0/18:4(6Z,9Z,12Z,15Z)) (PMID 2833496, 22578199); TG(14:1(9Z)/14:0/20:4(8Z,11Z,14Z,17Z)) (PMID 2833496, 22578199); TG(14:1(9Z)/14:0/20:5(5Z,8Z,11Z,14Z,17Z)) (PMID 2833496, 22578199); TG(14:1(9Z)/14:0/22:5(7Z,10Z,13Z,16Z,19Z)) (PMID 2833496, 22578199); TG(14:1(9Z)/14:0/22:6(4Z,7Z,10Z,13Z,16Z,19Z)) (PMID 2833496, 22578199); TG(14:1(9Z)/14:0/O-18:0) (PMID 2833496, 22578199); TG(14:1(9Z)/15:0/14:1(9Z)) (PMID 2833496, 22578199); TG(14:1(9Z)/15:0/16:1(9Z)) (PMID 2833496, 22578199); TG(14:1(9Z)/15:0/18:1(11Z)) (PMID 2833496, 22578199); TG(14:1(9Z)/15:0/18:1(9Z)) (PMID 2833496, 22578199); TG(14:1(9Z)/15:0/20:1(11Z)) (PMID 2833496, 22578199); TG(14:1(9Z)/15:0/20:3(5Z,8Z,11Z)) (PMID 2833496, 22578199); TG(14:1(9Z)/15:0/22:1(13Z)) (PMID 2833496, 22578199); TG(14:1(9Z)/15:0/24:1(15Z)) (PMID 2833496, 22578199); TG(14:1(9Z)/15:0/18:2(9Z,12Z)) (PMID 2833496, 22578199); TG(14:1(9Z)/15:0/18:3(6Z,9Z,12Z)) (PMID 2833496, 22578199); TG(14:1(9Z)/15:0/20:2n6) (PMID 2833496, 22578199); TG(14:1(9Z)/15:0/20:3n6) (PMID 2833496, 22578199); TG(14:1(9Z)/15:0/20:4(5Z,8Z,11Z,14Z)) (PMID 2833496, 22578199); TG(14:1(9Z)/15:0/22:2(13Z,16Z)) (PMID 2833496, 22578199); TG(14:1(9Z)/15:0/22:4(7Z,10Z,13Z,16Z)) (PMID 2833496, 22578199); TG(14:1(9Z)/15:0/22:5(4Z,7Z,10Z,13Z,16Z)) (PMID 2833496, 22578199); TG(14:1(9Z)/15:0/18:3(9Z,12Z,15Z)) (PMID 2833496, 22578199); TG(14:1(9Z)/15:0/18:4(6Z,9Z,12Z,15Z)) (PMID 2833496, 22578199); TG(14:1(9Z)/15:0/20:4(8Z,11Z,14Z,17Z)) (PMID 2833496, 22578199); TG(14:1(9Z)/15:0/20:5(5Z,8Z,11Z,14Z,17Z)) (PMID 2833496, 22578199); TG(14:1(9Z)/15:0/22:5(7Z,10Z,13Z,16Z,19Z)) (PMID 2833496, 22578199); TG(14:1(9Z)/15:0/22:6(4Z,7Z,10Z,13Z,16Z,19Z)) (PMID 2833496, 22578199); TG(14:1(9Z)/15:0/O-18:0) (PMID 2833496, 22578199); TG(14:1(9Z)/16:0/14:1(9Z)) (PMID 2833496, 22578199); TG(14:1(9Z)/16:0/16:1(9Z)) (PMID 2833496, 22578199); TG(14:1(9Z)/16:0/18:1(11Z)) (PMID 2833496, 22578199); TG(14:1(9Z)/16:0/18:1(9Z)) (PMID 2833496, 22578199); TG(14:1(9Z)/16:0/20:1(11Z)) (PMID 2833496, 22578199); TG(14:1(9Z)/16:0/20:3(5Z,8Z,11Z)) (PMID 2833496, 22578199); TG(14:1(9Z)/16:0/22:1(13Z)) (PMID 2833496, 22578199); TG(14:1(9Z)/16:0/24:1(15Z)) (PMID 2833496, 22578199); TG(14:1(9Z)/16:0/18:2(9Z,12Z)) (PMID 2833496, 22578199); TG(14:1(9Z)/16:0/18:3(6Z,9Z,12Z)) (PMID 2833496, 22578199); TG(14:1(9Z)/16:0/20:2n6) (PMID 2833496, 22578199); TG(14:1(9Z)/16:0/20:3n6) (PMID 2833496, 22578199); TG(14:1(9Z)/16:0/20:4(5Z,8Z,11Z,14Z)) (PMID 2833496, 22578199); TG(14:1(9Z)/16:0/22:2(13Z,16Z)) (PMID 2833496, 22578199); TG(14:1(9Z)/16:0/22:4(7Z,10Z,13Z,16Z)) (PMID 2833496, 22578199); TG(14:1(9Z)/16:0/22:5(4Z,7Z,10Z,13Z,16Z)) (PMID 2833496, 22578199); TG(14:1(9Z)/16:0/18:3(9Z,12Z,15Z)) (PMID 2833496, 22578199); TG(14:1(9Z)/16:0/18:4(6Z,9Z,12Z,15Z)) (PMID 2833496, 22578199); TG(14:1(9Z)/16:0/20:4(8Z,11Z,14Z,17Z)) (PMID 2833496, 22578199); TG(14:1(9Z)/16:0/20:5(5Z,8Z,11Z,14Z,17Z)) (PMID 2833496, 22578199); TG(14:1(9Z)/16:0/22:5(7Z,10Z,13Z,16Z,19Z)) (PMID 2833496, 22578199); TG(14:1(9Z)/16:0/22:6(4Z,7Z,10Z,13Z,16Z,19Z)) (PMID 2833496, 22578199); TG(14:1(9Z)/16:0/O-18:0) (PMID 2833496, 22578199); TG(14:1(9Z)/18:0/14:1(9Z)) (PMID 2833496, 22578199); TG(14:1(9Z)/18:0/16:1(9Z)) (PMID 2833496, 22578199); TG(14:1(9Z)/18:0/18:1(11Z)) (PMID 2833496, 22578199); TG(14:1(9Z)/18:0/18:1(9Z)) (PMID 2833496, 22578199); TG(14:1(9Z)/18:0/20:1(11Z)) (PMID 2833496, 22578199); TG(14:1(9Z)/18:0/20:3(5Z,8Z,11Z)) (PMID 2833496, 22578199); TG(14:1(9Z)/18:0/22:1(13Z)) (PMID 2833496, 22578199); TG(14:1(9Z)/18:0/24:1(15Z)) (PMID 2833496, 22578199); TG(14:1(9Z)/18:0/18:2(9Z,12Z)) (PMID 2833496, 22578199); TG(14:1(9Z)/18:0/18:3(6Z,9Z,12Z)) (PMID 2833496, 22578199); TG(14:1(9Z)/18:0/20:2n6) (PMID 2833496, 22578199); TG(14:1(9Z)/18:0/20:3n6) (PMID 2833496, 22578199); TG(14:1(9Z)/18:0/20:4(5Z,8Z,11Z,14Z)) (PMID 2833496, 22578199); TG(14:1(9Z)/18:0/22:2(13Z,16Z)) (PMID 2833496, 22578199); TG(14:1(9Z)/18:0/22:4(7Z,10Z,13Z,16Z)) (PMID 2833496, 22578199); TG(14:1(9Z)/18:0/22:5(4Z,7Z,10Z,13Z,16Z)) (PMID 2833496, 22578199); TG(14:1(9Z)/18:0/18:3(9Z,12Z,15Z)) (PMID 2833496, 22578199); TG(14:1(9Z)/18:0/18:4(6Z,9Z,12Z,15Z)) (PMID 2833496, 22578199); TG(14:1(9Z)/18:0/20:4(8Z,11Z,14Z,17Z)) (PMID 2833496, 22578199); TG(14:1(9Z)/18:0/20:5(5Z,8Z,11Z,14Z,17Z)) (PMID 2833496, 22578199); TG(14:1(9Z)/18:0/22:5(7Z,10Z,13Z,16Z,19Z)) (PMID 2833496, 22578199); TG(14:1(9Z)/18:0/22:6(4Z,7Z,10Z,13Z,16Z,19Z)) (PMID 2833496, 22578199); TG(14:1(9Z)/18:0/O-18:0) (PMID 2833496, 22578199); TG(14:1(9Z)/20:0/14:1(9Z)) (PMID 2833496, 22578199); TG(14:1(9Z)/20:0/16:1(9Z)) (PMID 2833496, 22578199); TG(14:1(9Z)/20:0/18:1(11Z)) (PMID 2833496, 22578199); TG(14:1(9Z)/20:0/18:1(9Z)) (PMID 2833496, 22578199); TG(14:1(9Z)/20:0/20:1(11Z)) (PMID 2833496, 22578199); TG(14:1(9Z)/20:0/20:3(5Z,8Z,11Z)) (PMID 2833496, 22578199); TG(14:1(9Z)/20:0/22:1(13Z)) (PMID 2833496, 22578199); TG(14:1(9Z)/20:0/24:1(15Z)) (PMID 2833496, 22578199); TG(14:1(9Z)/20:0/18:2(9Z,12Z)) (PMID 2833496, 22578199); TG(14:1(9Z)/20:0/18:3(6Z,9Z,12Z)) (PMID 2833496, 22578199); TG(14:1(9Z)/20:0/20:2n6) (PMID 2833496, 22578199); TG(14:1(9Z)/20:0/20:3n6) (PMID 2833496, 22578199); TG(14:1(9Z)/20:0/20:4(5Z,8Z,11Z,14Z)) (PMID 2833496, 22578199); TG(14:1(9Z)/20:0/22:2(13Z,16Z)) (PMID 2833496, 22578199)

Protein: Cholesteryl ester transfer protein (gene CETP, UniProt P11597, HMDBP01622, locus 16q21); also called Lipid transfer protein I (part 15 of 41)